One subsystem of AGORA2 Enterococcus faecalis B3286, a genome-scale metabolic model of Enterococcus faecalis B3286, version 2.01: 6 reactions and 7 genes.

1. Alanine glyoxylate aminotransferase (irreversible), EC 2.6.1.44
   L-alanine + glyoxylate -> Glycine + Pyruvate  (cytosol)
   Genes: SQ1_RS18780 and SQ1_RS18780
   MetaNetX MNXR574

2. Alanine Racemase, EC 5.1.1.1
   L-alanine <-> D-alanine  (cytosol)
   Genes: 1157397.3.876.peg
   Rhea 20252; KEGG R00401; MetaNetX MNXR95693

3. D-alanine--D-alanine ligase (EC 6.3.2.4)
   2 D-alanine + ATP -> ADP + D-Alanyl-D-alanine + proton + hydrogenphosphate  (cytosol)
   MetaNetX MNXR614

4. Argininosuccinate Lyase, EC 4.3.2.1
   N(omega)-(L-Arginino)succinate <-> L-arginine + Fumarate  (cytosol)
   Genes: 1157397.3.2262_25.peg
   Rhea 24023; KEGG R01086; MetaNetX MNXR95948

5. L-Asparagine Amidohydrolase / Cyanoamino Acid Metabolism / Nitrogen Metabolism Ec:3.5.1.1 Ec:3.5.1.38
   L-asparagine + Water -> L-aspartate + Ammonium  (cytosol)
   Genes: 1157397.3.1177_15.peg
   MetaNetX MNXR81754

6. Aspartate Transaminase, EC 2.6.1.1
   2-Oxoglutarate + L-aspartate <-> L-glutamate + Oxaloacetate  (cytosol)
   Genes: 1157397.3.157.peg or 1157397.3.2272.peg or 1157397.3.916.peg
   Rhea 21827; KEGG R00355; MetaNetX MNXR96079

Genes: SQ1_RS18780, 1157397.3.876.peg, 1157397.3.2262_25.peg, 1157397.3.157.peg, 1157397.3.2272.peg, 1157397.3.916.peg, 1157397.3.1177_15.peg

Subsystem: Alanine and aspartate metabolism